One subsystem of ModelinRefCondition_2pglyc_c (bgoli/cbmpy-dev), a genome-scale metabolic model of an organism or community that the file does not name: 5 reactions.
The model file names no subsystems; reactions are grouped by the subsystem or pathway that their identifiers have in BiGG, VMH, KEGG or MetaCyc, so a group may be only a fragment of its pathway.

- 4-Hydroxy-2-oxoglutarate ⇌ Pyruvate + Glyoxylate in the cytosol. 2-dehydro-3-deoxy-phosphogluconate aldolase (EC 4.1.3.16, 4.1.3.42), no gene assigned.
- Glyoxylate + L-Serine ⇌ Glycine + Hydroxypyruvate in the cytosol. serine-glyoxilate aminotransferase (EC 2.6.1.45), no gene assigned.
- O2 + H2O + Glyoxylate ⇌ H+ + Hydrogen peroxide + Oxalate in the cytosol. glyoxylate dehydrogenase (EC 1.2.3.5), no gene assigned.
- O2 + Glycolate → Hydrogen peroxide + Glyoxylate in the cytosol. Glycolate oxidase (EC 1.1.3.15), no gene assigned.
- 2 Ferricytochrome c6 [periplasm] + Formate [cytosol] → H+ [cytosol] + CO2 [cytosol] + 2 Ferrocytochrome c6 [periplasm]. Formate Dehydrogenase (ferrocytochrome c6) (periplasm), no gene assigned.

Subsystem: Glyoxylate and dicarboxylate metabolism